# Alanine, aspartate and glutamate metabolism - Helicobacter pylori PeCan18
KEGG pathway hca00250
Organism: Helicobacter pylori PeCan18 (Prokaryotes > Bacteria > Campylobacterota > Helicobacter)
Projected from a reference pathway through KEGG orthologs, so not all of it need apply to this organism.
Class: Metabolism > Amino acid metabolism

Reactions
- L-Glutamate <=> Ammonia + 2-Oxoglutarate. L-Glutamate + NADP+ + H2O <=> 2-Oxoglutarate + Ammonia + NADPH + H+ (R00248, EC 1.4.1.4). Catalysed by glutamate dehydrogenase (NADP+): HPPC18_05310.
- L-Glutamate => L-Glutamine. ATP + L-Glutamate + Ammonia <=> ADP + Orthophosphate + L-Glutamine (R00253, EC 6.3.1.2). Catalysed by glutamine synthetase: HPPC18_02440.
- L-Glutamine => Ammonia + L-Glutamate. L-Glutamine + H2O <=> L-Glutamate + Ammonia (R00256, EC 6.3.5.5). Catalysed by carbamoyl-phosphate synthase large subunit: carB (HPPC18_04515); carbamoyl-phosphate synthase small subunit: HPPC18_06160.
- L-Glutamine => Carbamoyl phosphate. 2 ATP + L-Glutamine + HCO3- + H2O <=> 2 ADP + Orthophosphate + L-Glutamate + Carbamoyl phosphate (R00575, EC 6.3.5.5). Catalysed by carbamoyl-phosphate synthase large subunit: carB; carbamoyl-phosphate synthase small subunit: HPPC18_06160.
- 2-Oxoglutaramate => 2-Oxoglutarate. 2-Oxoglutaramate + H2O <=> 2-Oxoglutarate + Ammonia (R00269, EC 3.5.1.3). Catalysed by omega-amidase: HPPC18_01555.
- L-Glutamine => D-Glucosamine 6-phosphate. L-Glutamine + D-Fructose 6-phosphate <=> L-Glutamate + D-Glucosamine 6-phosphate (R00768, EC 2.6.1.16). Catalysed by glutamine---fructose-6-phosphate transaminase (isomerizing): HPPC18_06955.
- (S)-1-Pyrroline-5-carboxylate <=> L-Glutamate. (S)-1-Pyrroline-5-carboxylate + NAD+ + 2 H2O <=> L-Glutamate + NADH + H+ (R00707, EC 1.2.1.88). Catalysed by RHH-type transcriptional regulator, proline utilization regulon repressor / proline dehydrogenase / delta 1-pyrroline-5-carboxylate dehydrogenase: HPPC18_00255.
- (S)-1-Pyrroline-5-carboxylate <=> L-Glutamate. (S)-1-Pyrroline-5-carboxylate + NADP+ + 2 H2O <=> L-Glutamate + NADPH + H+ (R00708, EC 1.2.1.88). Catalysed by RHH-type transcriptional regulator, proline utilization regulon repressor / proline dehydrogenase / delta 1-pyrroline-5-carboxylate dehydrogenase: HPPC18_00255.
- Pyruvate => L-Alanine. L-Alanine + NAD+ + H2O <=> Pyruvate + Ammonia + NADH + H+ (R00396, EC 1.4.1.1). Catalysed by alanine dehydrogenase: HPPC18_06895.
- 2-Oxosuccinamate => Oxaloacetate. 2-Oxosuccinamate + H2O <=> Oxaloacetate + Ammonia (R00348, EC 3.5.1.3). Catalysed by omega-amidase: HPPC18_01555.
- L-Aspartate <=> Oxaloacetate. L-Aspartate + 2-Oxoglutarate <=> Oxaloacetate + L-Glutamate (R00355, EC 2.6.1.1). Catalysed by aspartate aminotransferase: HPPC18_03260.
- L-Asparagine => L-Aspartate. L-Asparagine + H2O <=> L-Aspartate + Ammonia (R00485, EC 3.5.1.1). Catalysed by L-asparaginase: HPPC18_03540.
- L-Aspartate => Fumarate. L-Aspartate <=> Fumarate + Ammonia (R00490, EC 4.3.1.1). Catalysed by aspartate ammonia-lyase: aspA (HPPC18_03140).
- L-Aspartate => N6-(1,2-Dicarboxyethyl)-AMP. GTP + IMP + L-Aspartate <=> GDP + Orthophosphate + N6-(1,2-Dicarboxyethyl)-AMP (R01135, EC 6.3.4.4). Catalysed by adenylosuccinate synthase: HPPC18_01275.
- N6-(1,2-Dicarboxyethyl)-AMP => Fumarate. N6-(1,2-Dicarboxyethyl)-AMP <=> Fumarate + AMP (R01083, EC 4.3.2.2). Catalysed by adenylosuccinate lyase: HPPC18_05515.
- L-Aspartate => N-Carbamoyl-L-aspartate. Carbamoyl phosphate + L-Aspartate <=> Orthophosphate + N-Carbamoyl-L-aspartate (R01397, EC 2.1.3.2). Catalysed by aspartate carbamoyltransferase catalytic subunit: pyrB (HPPC18_01810).
